# Degradation of aromatic compounds - Vibrio anguillarum M3
KEGG pathway lag01220
Organism: Vibrio anguillarum M3 (Prokaryotes > Bacteria > other Gammaproteobacteria > Vibrio)
Projected from a reference pathway through KEGG orthologs, so not all of it need apply to this organism.
Only part of this genome's gene assignments is listed here.
Class: Pathway map

[Reactions]
  Acetaldehyde => Acetyl-CoA. Acetaldehyde + CoA + NAD+ <=> Acetyl-CoA + NADH + H+ (R00228, EC 1.2.1.10). Catalysed by acetaldehyde dehydrogenase / alcohol dehydrogenase: N175_05830.
  5-Carboxymethyl-2-hydroxymuconate <=> 5-Carboxy-2-oxohept-3-enedioate (R04379, EC 5.3.3.10). Catalysed by 5-carboxymethyl-2-hydroxymuconate isomerase: N175_02660.
  Phenol => 4-Hydroxybenzoate. 4-Hydroxybenzoate <=> Phenol + CO2 (R01238, EC 4.1.1.61). Catalysed by flavin prenyltransferase: N175_03300.
  1-Hydroxymethylnaphthalene => 1-Naphthaldehyde. 1-Hydroxymethylnaphthalene + NAD+ <=> 1-Naphthaldehyde + NADH + H+ (R06917, EC 1.1.1.1). Catalysed by S-(hydroxymethyl)glutathione dehydrogenase / alcohol dehydrogenase: N175_11285; acetaldehyde dehydrogenase / alcohol dehydrogenase: N175_05830.
  (2-Naphthyl)methanol => 2-Naphthaldehyde. (2-Naphthyl)methanol + NAD+ <=> 2-Naphthaldehyde + NADH + H+ (R06927, EC 1.1.1.1). Catalysed by S-(hydroxymethyl)glutathione dehydrogenase / alcohol dehydrogenase: N175_11285; acetaldehyde dehydrogenase / alcohol dehydrogenase: N175_05830.
